Valine, leucine and isoleucine degradation in an organism or community that the file does not name
Subsystem of GEM_ADVE_OB3b_pMMO_UT (junwony/OB3b_GEM), a genome-scale metabolic model of an organism or community that the file does not name. It holds 21 reactions and 25 genes.
The model file names no subsystems; reactions are grouped by the subsystem or pathway that their identifiers have in BiGG, VMH, KEGG or MetaCyc, so a group may be only a fragment of its pathway.

reaction | equation | compartment | EC | gene rule | PMID
Propanoyl-CoA:carbon-dioxide ligase (ADP-forming) | ATP + Propionyl-CoA + H2CO3 => ADP + Phosphate + H+ + D-methylmalonyl-CoA | cytosol | 6.4.1.3 | ADVE02_v2_10751 and ADVE02_v2_11744 | -
Methylmalonyl-CoA epimerase | L-methylmalonyl-CoA <=> D-methylmalonyl-CoA | cytosol | 5.1.99.1 | ADVE02_v2_14064 | -
(2S,3S)-3-hydroxy-2-methylbutanoyl-CoA:NAD+ oxidoreductase | NAD + 2-methyl-3-hydroxy-butyryl-CoA <=> NADH + H+ + 2-Methylacetoacetyl-CoA | cytosol | 1.1.1.35, 1.1.1.178 | ADVE02_v2_11873 and ADVE02_v2_10747 | -
acetyl-CoA:propanoyl-CoA 2-C-acetyltransferase | Acetyl-CoA + Propionyl-CoA <=> CoA + 2-Methylacetoacetyl-CoA | cytosol | 2.3.1.9, 2.3.1.16 | ADVE02_v2_11874 and ADVE02_v2_12415 | -
(S)-3-Hydroxy-3-methylglutaryl-CoA hydro-lyase (trans-3-methylglutaconyl-CoA-forming) | HMG-CoA <=> H2O + 3-Methylglutaconyl-CoA | cytosol | 4.2.1.18 | ADVE02_v2_12411 | -
3-Methylcrotonoyl-CoA:carbon-dioxide ligase (ADP-forming) | ATP + H2CO3 + Dimethylacryloyl-CoA <=> ADP + Phosphate + H+ + 3-Methylglutaconyl-CoA | cytosol | 6.4.1.4 | ADVE02_v2_12412 or ADVE02_v2_12410 | -
L-Isoleucine:2-oxoglutarate aminotransferase | 2-Oxoglutarate + L-Isoleucine <=> L-Glutamate + 3MOP | cytosol | 2.6.1.42 | ADVE02_v2_10077 | -
L-Valine:2-oxoglutarate aminotransferase | 2-Oxoglutarate + L-Valine <=> L-Glutamate + 3-Methyl-2-oxobutanoate | cytosol | 2.6.1.42, 2.6.1.6 | ADVE02_v2_10077 | -
L-Leucine:2-oxoglutarate aminotransferase | 2-Oxoglutarate + L-Leucine <=> L-Glutamate + 4MOP | cytosol | 2.6.1.67, 2.6.1.42, 2.6.1.6 | ADVE02_v2_10077 | -
rxn07432 | TPP + H+ + 4MOP <=> CO2 + 3-Methyl-1-hydroxybutyl-TPP | cytosol | 1.2.4.4 | ADVE02_v2_13743 and ADVE02_v2_13741 | -
rxn07433 | Lipoamide + 3-Methyl-1-hydroxybutyl-TPP <=> TPP + S-(3-Methylbutanoyl)-dihydrolipoamide-E | cytosol | 1.2.4.4 | ADVE02_v2_13743 and ADVE02_v2_13741 | -
rxn07434 | TPP + H+ + 3MOP => CO2 + 2-Methyl-1-hydroxybutyl-TPP | cytosol | 1.2.4.4 | ADVE02_v2_13743 and ADVE02_v2_13741 | -
rxn07435 | Lipoamide + 2-Methyl-1-hydroxybutyl-TPP <=> TPP + S-(2-Methylbutanoyl)-dihydrolipoamide-E | cytosol | 1.2.4.4 | ADVE02_v2_13743 and ADVE02_v2_13741 | -
(S)-2-methylbutanoyl-CoA:enzyme N6-(dihydrolipoyl)lysine S-(2-methylbutanoyl)transferase | Dihydrolipoamide + 2-Methylbutyryl-CoA <=> CoA + S-(2-Methylbutanoyl)-dihydrolipoamide-E | cytosol | 2.3.1.168 | ADVE02_v2_13740 | -
3-methylbutanoyl-CoA:enzyme N6-(dihydrolipoyl)lysine S-(3-methylbutanoyl)transferase | Dihydrolipoamide + Isovaleryl-CoA <=> CoA + S-(3-Methylbutanoyl)-dihydrolipoamide-E | cytosol | 2.3.1.168 | ADVE02_v2_13740 | -
(S)-3-Hydroxyisobutyryl-CoA hydro-lyase | H2O + Methacrylyl-CoA <=> (S)-3-Hydroxyisobutyryl-CoA | cytosol | 4.2.1.17 | ADVE02_v2_20088 and ADVE02_v2_20087 and ADVE02_v2_12674 and ADVE02_v2_12487 and ADVE02_v2_10656 and ADVE02_v2_10747 and ADVE02_v2_12645 | -
(S)-3-Hydroxyisobutyryl-CoA hydrolase | H2O + (S)-3-Hydroxyisobutyryl-CoA => CoA + H+ + 3-Hydroxyisobutyrate | cytosol | 3.1.2.4 | ADVE02_v2_12414 | -
(2S,3S)-3-Hydroxy-2-methylbutanoyl-CoA hydro-liase | 2-methyl-3-hydroxy-butyryl-CoA <=> H2O + Tiglyl-CoA | cytosol | 4.2.1.17 | (ADVE02_v2_10656 and ADVE02_v2_20088 and ADVE02_v2_20087 and ADVE02_v2_12674 and ADVE02_v2_12487 and ADVE02_v2_10747 and ADVE02_v2_12645) or ADVE02_v2_11873 | -
3-Methylbutanoyl-CoA:(acceptor) 2,3-oxidoreductase | FAD + H+ + Isovaleryl-CoA <=> FADH2 + Dimethylacryloyl-CoA | cytosol | 1.3.99.10, 1.3.8.4, 1.3.99.3 | ADVE02_v2_12409 | -
(R)-Methylmalonyl-CoA CoA-carbonylmutase | L-methylmalonyl-CoA <=> Succinyl-CoA | cytosol | 5.4.99.2 | ADVE02_v2_11451 and ADVE02_v2_12495 | -
(S)-Methylmalonate semialdehyde:NAD+ oxidoreductase | H2O + NAD + 3-Oxo-2-methylpropanoate <=> Methylmalonate + NADH + 2 H+ | cytosol | 1.2.1.3 | ADVE02_v2_11355 | -

Genes: ADVE02_v2_12414, ADVE02_v2_13743, ADVE02_v2_13741, ADVE02_v2_10751, ADVE02_v2_11744, ADVE02_v2_11873, ADVE02_v2_10747, ADVE02_v2_12411, ADVE02_v2_10077, ADVE02_v2_20088, ADVE02_v2_20087, ADVE02_v2_12674, ADVE02_v2_12487, ADVE02_v2_10656, ADVE02_v2_12645, ADVE02_v2_14064, ADVE02_v2_12409, ADVE02_v2_13740, ADVE02_v2_11451, ADVE02_v2_12495, ADVE02_v2_12412, ADVE02_v2_12410, ADVE02_v2_11874, ADVE02_v2_12415, ADVE02_v2_11355